1321939.6 (emmamglass/PATHGENN): Aminobenzoate degradation
Organism: Helicobacter pylori UM037
4 reactions and 6 genes.
The model file names no subsystems; reactions are grouped by the subsystem or pathway that their identifiers have in BiGG, VMH, KEGG or MetaCyc, so a group may be only a fragment of its pathway.
Gene identifiers with a prefix, such as cma:Cmaq_1977, appear to be sequence matches in KEGG and can belong to other species.

- Benzoyl phosphate + H2O → Benzoate + Phosphate + H+ in the cytosol. Benzoyl phosphate phosphohydrolase (EC 3.6.1.7), encoded by cma:Cmaq_1977.
- Benzamide + H2O → NH3 + Benzoate in the cytosol. Acylamide aminohydrolase (EC 3.5.1.4), encoded by hpyi:K750_03045 or vei:Veis_0353.
- Vanillin + H2O + NAD ⇌ Vanillate + NADH + 2 H+ in the cytosol. vanillin:NAD oxidoreductase (EC 1.2.1.67), encoded by phr:C6569_00880.
- 4-Hydroxybenzoate + H+ → Phenol + CO2 in the cytosol. 4-Hydroxybenzoate Carboxy-Lyase (Phenol-Forming) (EC 4.1.1.61), encoded by hpa:HPAG1_1437 or hpyi:K750_09015.

Genes: cma:Cmaq_1977, hpyi:K750_03045, vei:Veis_0353, phr:C6569_00880, hpa:HPAG1_1437, hpyi:K750_09015